De Novo Triacylglycerol Biosynthesis TG(14:0/16:0/22:5(4Z,7Z,10Z,13Z,16Z)) (SMP0072757, PW073773)

Organism: Bos taurus
Category: Metabolic

Description
A triglyceride (TG, triacylglycerol, TAG, or triacylglyceride) is an ester derived from glycerol and three fatty acids. Triglycerides are the main constituents of body fat in humans and other animals, as well as vegetable fat. They are also present in the blood to enable the bidirectional transference of adipose fat and blood glucose from the liver, and are a major component of human skin oils (Wikipedia). De novo biosynthesis of triglycerides is also known as the phosphatidic acid pathway, and it is mainly associated with the liver and adipose tissue. All membrane-localized enzymes are coloured dark green in the image. First, dihydroxyacetone phosphate (or glycerone phosphate) from glycolysis is used by the cytosolic enzyme glycerol-3-phosphate dehydrogenase [NAD(+)] to synthesize sn-glycerol 3-phosphate. Second, the mitochondrial outer membrane enzyme glycerol-3-phosphate acyltransferase esterifies an acyl-group to the sn-1 position of sn-glycerol 3-phosphate to form 1-acyl-sn-glycerol 3-phosphate (lysophosphatidic acid or LPA). The next three steps are localized to the endoplasmic reticulum membrane. The enzyme 1-acyl-sn-glycerol-3-phosphate acyltransferase converts LPA into phosphatidic acid (1,2-diacyl-sn-glycerol 3-phosphate) by esterifying an acyl-group to the sn-2 position of the glycerol backbone. Next, magnesium-dependent phosphatidate phosphatase catalyzes the conversion of phosphatidic acid into diacylglycerol. Last, the enzyme diacylglycerol O-acyltransferase synthesizes triacylglycerol from diacylglycerol and a fatty acyl-CoA.

Reactions
1. NADH + Dihydroxyacetone phosphate + Hydrogen Ion => NAD + Glycerol 3-phosphate; catalyst: Glycerol-3-phosphate dehydrogenase [NAD(+)], cytoplasmic (GPD1)
2. Tetradecanoyl-CoA + Glycerol 3-phosphate => Coenzyme A + LPA(14:0/0:0); catalyst: Dihydroxyacetone phosphate acyltransferase (GNPAT)
3. Transport: LPA(14:0/0:0) [Mitochondrial Outer Membrane] => LPA(14:0/0:0) [Endoplasmic Reticulum Membrane]
4. Palmityl-CoA + LPA(14:0/0:0) => Coenzyme A + PA(14:0/16:0); catalyst: 1-acyl-sn-glycerol-3-phosphate acyltransferase alpha (AGPAT1)
5. Water + PA(14:0/16:0) => DG(14:0/16:0/0:0) + Phosphate; catalyst: Lipin 1 (LPIN1)
6. Osbondoyl-CoA + DG(14:0/16:0/0:0) => Coenzyme A + TG(14:0/16:0/22:5(4Z,7Z,10Z,13Z,16Z)); catalyst: Diacylglycerol O-acyltransferase 1 (DGAT1)

Linked pathways
Glycolysis via Dihydroxyacetone phosphate

Proteins
Glycerol-3-phosphate dehydrogenase [NAD(+)], cytoplasmic (GPD1, Q5EA88); Dihydroxyacetone phosphate acyltransferase (GNPAT, A4IF87); Lipin 1 (LPIN1, E1BPE8); Diacylglycerol O-acyltransferase 1 (DGAT1, Q8MK44); 1-acyl-sn-glycerol-3-phosphate acyltransferase alpha (AGPAT1, Q95JH2)

Metabolites
Coenzyme A; DG(14:0/16:0/0:0); Dihydroxyacetone phosphate; Glycerol 3-phosphate; Hydrogen Ion; LPA(14:0/0:0); NAD; NADH; Osbondoyl-CoA; PA(14:0/16:0); Palmityl-CoA; Phosphate; TG(14:0/16:0/22:5(4Z,7Z,10Z,13Z,16Z)); Tetradecanoyl-CoA; Water